Purine and Pyrimidine Biosynthesis in Pantoea dispersa
Subsystem of Pantoea.dispersa_23_model (LanCong07/maize), a genome-scale metabolic model of Pantoea dispersa. It holds 5 reactions and 1 gene.
The model file names no subsystems; reactions are grouped by the subsystem or pathway that their identifiers have in BiGG, VMH, KEGG or MetaCyc, so a group may be only a fragment of its pathway.

- ATP + L-Glutamine + H2O + UTP => ADP + CTP + L-Glutamate + 2 H+ + Phosphate in the cytosol. CTP synthase (glutamine) (EC 6.3.4.2), no gene assigned.
- L-Glutamine + H2O + 5-Phospho-alpha-D-ribose 1-diphosphate => L-Glutamate + Diphosphate + 5-Phospho-beta-D-ribosylamine in the cytosol. Glutamine phosphoribosyldiphosphate amidotransferase (EC 2.4.2.14), no gene assigned.
- ATP + Glycine + 5-Phospho-beta-D-ribosylamine <=> ADP + N1-(5-Phospho-D-ribosyl)glycinamide + H+ + Phosphate in the cytosol. Phosphoribosylglycinamide synthase (EC 6.3.4.13), no gene assigned.
- ATP + Formate + N1-(5-Phospho-D-ribosyl)glycinamide => ADP + N2-Formyl-N1-(5-phospho-D-ribosyl)glycinamide + H+ + Phosphate in the cytosol. GAR transformylase-T (EC 2.1.2.-), no gene assigned.
- ATP + N2-Formyl-N1-(5-phospho-D-ribosyl)glycinamide + L-Glutamine + H2O => ADP + 2-(Formamido)-N1-(5-phospho-D-ribosyl)acetamidine + L-Glutamate + 2 H+ + Phosphate in the cytosol. Phosphoribosylformylglycinamidine synthase (EC 6.3.5.3), encoded by bin1_fa_7.